Sterol Biosynthesis in Lactococcus cremoris subsp. cremoris MG1363
Subsystem of iNF517 (Lactobacillus_reuteri_MM41A_GEM), a genome-scale metabolic model of Lactococcus cremoris subsp. cremoris MG1363. It holds 4 reactions and 4 genes.
The model file names no subsystems; reactions are grouped by the subsystem or pathway that their identifiers have in BiGG, VMH, KEGG or MetaCyc, so a group may be only a fragment of its pathway.

1. Hydroxymethylglutaryl CoA reductase (HMGCOAR), EC 1.1.1.34
   CoA + R Mevalonate + 2 NADP+ <-> 2 H+ + Hydroxymethylglutaryl CoA + 2 NADPH  (cytosol)
   Genes: LLMG_RS04750

2. Mevalonate kinase  atp (MEVK1), EC 2.7.1.36
   ATP + R Mevalonate -> R 5 Phosphomevalonate + ADP + H+  (cytosol)
   Genes: LLMG_RS02170

3. Phosphomevalonate kinase (PMEVK), EC 2.7.4.2
   R 5 Phosphomevalonate + ATP -> R 5 Diphosphomevalonate + ADP  (cytosol)
   Genes: LLMG_RS02180

4. Diphosphomevalonate decarboxylase (DPMVD), EC 4.1.1.33
   R 5 Diphosphomevalonate + ATP -> ADP + CO2 + Isopentenyl diphosphate + Phosphate  (cytosol)
   Genes: LLMG_RS02175